Biosynthesis of cofactors - Eurytemora carolleeae
KEGG pathway eaf01240
Organism: Eurytemora carolleeae (Eukaryotes > Animals > other Arthropods > Crustaceans)
Projected from a reference pathway through KEGG orthologs, so not all of it need apply to this organism.
Class: Pathway map

[Heme biosynthesis, animals and fungi, glycine => heme (module M00868, complete in this genome)]
1) Glycine => 5-Aminolevulinate. Succinyl-CoA + Glycine <=> 5-Aminolevulinate + CoA + CO2 (R00830, EC 2.3.1.37). Catalysed by 5-aminolevulinate synthase: Alas (111707833).
2) 5-Aminolevulinate => Porphobilinogen. 2 5-Aminolevulinate <=> Porphobilinogen + 2 H2O (R00036, EC 4.2.1.24). Catalysed by porphobilinogen synthase: 111695381.
3) Porphobilinogen => Hydroxymethylbilane. 4 Porphobilinogen + H2O <=> Hydroxymethylbilane + 4 Ammonia (R00084, EC 2.5.1.61). Catalysed by hydroxymethylbilane synthase: l(3)02640 (111696479).
4) Hydroxymethylbilane => Uroporphyrinogen III. Hydroxymethylbilane <=> Uroporphyrinogen III + H2O (R03165, EC 4.2.1.75). Catalysed by uroporphyrinogen-III synthase: 111713336.
5) Uroporphyrinogen III => Coproporphyrinogen III. Uroporphyrinogen III <=> Coproporphyrinogen III + 4 CO2 (R03197, EC 4.1.1.37). Catalysed by uroporphyrinogen decarboxylase: Urod (111705094).
6) Coproporphyrinogen III => Protoporphyrinogen IX. Coproporphyrinogen III + Oxygen <=> Protoporphyrinogen IX + 2 CO2 + 2 H2O (R03220, EC 1.3.3.3). Catalysed by coproporphyrinogen III oxidase: Coprox (111708756).
7) Protoporphyrinogen IX => Protoporphyrin. Protoporphyrinogen IX + 3 Oxygen <=> Protoporphyrin + 3 Hydrogen peroxide (R03222, EC 1.3.3.4). Catalysed by protoporphyrinogen/coproporphyrinogen III oxidase: Ppox (111706004).
8) Protoporphyrin => Heme. Protoporphyrin + Fe2+ <=> Heme + 2 H+ (R00310, EC 4.98.1.1). Catalysed by protoporphyrin/coproporphyrin ferrochelatase: FeCH (111698650).

[Adenine ribonucleotide biosynthesis, IMP => ADP,ATP (module M00049, complete in this genome)]
1) IMP => N6-(1,2-Dicarboxyethyl)-AMP. GTP + IMP + L-Aspartate <=> GDP + Orthophosphate + N6-(1,2-Dicarboxyethyl)-AMP (R01135, EC 6.3.4.4). Catalysed by adenylosuccinate synthase: Adss (111700790).
2) N6-(1,2-Dicarboxyethyl)-AMP => AMP. N6-(1,2-Dicarboxyethyl)-AMP <=> Fumarate + AMP (R01083, EC 4.3.2.2). Catalysed by adenylosuccinate lyase: 111716811.
3) AMP => ADP. ATP + AMP <=> 2 ADP (R00127, EC 2.7.4.3). Catalysed by adenylate kinase: 111703611, 111704231, Ak2 (111708838), 111710448. Alternatively: Nucleoside triphosphate + AMP <=> NDP + ADP (R00333, EC 2.7.4.10). Catalysed by nucleoside-triphosphate--adenylate kinase: 111708748.
4) ADP => ATP. ATP + NDP <=> ADP + Nucleoside triphosphate (R00331, EC 2.7.4.6). Catalysed by nucleoside-diphosphate kinase: 111695453, 111707696, 111708962, 111714586.

[Pyrimidine ribonucleotide biosynthesis, UMP => UDP/UTP,CDP/CTP (module M00052, complete in this genome)]
1) UMP <=> UDP. ATP + UMP <=> ADP + UDP (R00158, EC 2.7.4.14). Catalysed by UMP-CMP kinase: 111712499.
2) UDP <=> UTP. ATP + UDP <=> ADP + UTP (R00156, EC 2.7.4.6). Catalysed by nucleoside-diphosphate kinase: 111695453, 111707696, 111708962, 111714586.
3) UTP => CTP. ATP + UTP + Ammonia <=> ADP + Orthophosphate + CTP (R00571, EC 6.3.4.2). Catalysed by CTP synthase: Ctps (111702998). Alternatively: ATP + UTP + L-Glutamine + H2O <=> ADP + Orthophosphate + CTP + L-Glutamate (R00573, EC 6.3.4.2). Catalysed by CTP synthase: Ctps.
4) CTP <=> CDP. ATP + CDP <=> ADP + CTP (R00570, EC 2.7.4.6). Catalysed by nucleoside-diphosphate kinase: 111695453, 111707696, 111708962, 111714586.

[C1-unit interconversion, eukaryotes (module M00141, complete in this genome)]
1) Tetrahydrofolate => 5,10-Methylenetetrahydrofolate. 5,10-Methylenetetrahydrofolate + Glycine + H2O <=> Tetrahydrofolate + L-Serine (R00945, EC 2.1.2.1). Catalysed by glycine hydroxymethyltransferase: 111703026, Shmt (111705590).
2) 5,10-Methylenetetrahydrofolate <=> 5,10-Methenyltetrahydrofolate. 5,10-Methylenetetrahydrofolate + NADP+ <=> 5,10-Methenyltetrahydrofolate + NADPH (R01220, EC 1.5.1.5). Catalysed by methylenetetrahydrofolate dehydrogenase (NADP+) / methenyltetrahydrofolate cyclohydrolase / formyltetrahydrofolate synthetase: pug (111704632). Alternatively: 5,10-Methylenetetrahydrofolate + NAD+ <=> 5,10-Methenyltetrahydrofolate + NADH (R01218, EC 1.5.1.15). Catalysed by methylenetetrahydrofolate dehydrogenase(NAD+) / 5,10-methenyltetrahydrofolate cyclohydrolase: Nmdmc (111713874).
3) 5,10-Methenyltetrahydrofolate <=> 10-Formyltetrahydrofolate. 5,10-Methenyltetrahydrofolate + H2O <=> 10-Formyltetrahydrofolate + H+ (R01655, EC 3.5.4.9). Catalysed by methylenetetrahydrofolate dehydrogenase (NADP+) / methenyltetrahydrofolate cyclohydrolase / formyltetrahydrofolate synthetase: pug; methylenetetrahydrofolate dehydrogenase(NAD+) / 5,10-methenyltetrahydrofolate cyclohydrolase: Nmdmc.
4) 10-Formyltetrahydrofolate => Tetrahydrofolate. Tetrahydrofolate + Formate + ATP <=> ADP + Orthophosphate + 10-Formyltetrahydrofolate (R00943, EC 6.3.4.3). Catalysed by methylenetetrahydrofolate dehydrogenase (NADP+) / methenyltetrahydrofolate cyclohydrolase / formyltetrahydrofolate synthetase: pug.

[Molybdenum cofactor biosynthesis, GTP => molybdenum cofactor (module M00880, complete in this genome)]
1) GTP => (8S)-3',8-Cyclo-7,8-dihydroguanosine 5'-triphosphate. GTP + S-Adenosyl-L-methionine + Reduced acceptor <=> (8S)-3',8-Cyclo-7,8-dihydroguanosine 5'-triphosphate + 5'-Deoxyadenosine + L-Methionine + Acceptor (R09394, EC 4.1.99.22). Catalysed by GTP 3',8-cyclase / cyclic pyranopterin monophosphate synthase: Mocs1 (111697688).
2) (8S)-3',8-Cyclo-7,8-dihydroguanosine 5'-triphosphate => Precursor Z. (8S)-3',8-Cyclo-7,8-dihydroguanosine 5'-triphosphate + H2O <=> Precursor Z + Diphosphate (R11372, EC 4.6.1.17). Catalysed by GTP 3',8-cyclase / cyclic pyranopterin monophosphate synthase: Mocs1.
3) Precursor Z => Molybdopterin. Precursor Z + 2 Thiocarboxy-[sulfur-carrier protein] <=> Molybdopterin + 2 Sulfur-carrier protein (R09395, EC 2.8.1.12). Catalysed by molybdopterin synthase catalytic subunit: Mocs2B (111706642).
4) Molybdopterin => Adenylated molybdopterin. ATP + Molybdopterin <=> Diphosphate + Adenylated molybdopterin (R09726, EC 2.7.7.75). Catalysed by gephyrin: cin (111706479).
5) Adenylated molybdopterin => Molybdoenzyme molybdenum cofactor. Adenylated molybdopterin + Molybdate <=> Molybdoenzyme molybdenum cofactor + AMP + H2O (R09735, EC 2.10.1.1). Catalysed by gephyrin: cin.

[Lipoic acid biosynthesis, animals and bacteria, octanoyl-ACP => dihydrolipoyl-H => dihydrolipoyl-E2 (module M00883, complete in this genome)]
1) Octanoyl-[acp] => [Glycine cleavage system H]-N6-octanoyl-L-lysine. Octanoyl-[acp] + Glycine cleavage system H <=> [Glycine cleavage system H]-N6-octanoyl-L-lysine + Acyl-carrier protein (R12428, EC 2.3.1.181). Catalysed by lipoyl(octanoyl) transferase 2: Lipt2 (111696068).
2) [Glycine cleavage system H]-N6-octanoyl-L-lysine => Dihydrolipoylprotein. [Glycine cleavage system H]-N6-octanoyl-L-lysine + [Fe-S] cluster scaffold protein carrying a [4Fe-4S]2+ cluster + 2 S-Adenosyl-L-methionine + 2 Reduced [2Fe-2S] ferredoxin + 8 H+ <=> Dihydrolipoylprotein + [Fe-S] cluster scaffold protein + 2 Hydrogen sulfide + 4 Fe2+ + 2 L-Methionine + 2 5'-Deoxyadenosine + 2 Oxidized [2Fe-2S] ferredoxin (R12424, EC 2.8.1.8). Catalysed by lipoyl synthase: 111710559.
3) Dihydrolipoylprotein => Enzyme N6-(dihydrolipoyl)lysine. Dihydrolipoylprotein + Lipoyl-carrier protein E2 <=> Glycine cleavage system H + Enzyme N6-(dihydrolipoyl)lysine (R12432, EC 2.3.1.204). Catalysed by lipoyltransferase 1: Lipt1 (111709181).

[Glutathione biosynthesis, glutamate => glutathione (module M00118, complete in this genome)]
1) L-Glutamate => gamma-L-Glutamyl-L-cysteine. ATP + L-Glutamate + L-Cysteine <=> ADP + Orthophosphate + gamma-L-Glutamyl-L-cysteine (R00894, EC 6.3.2.2). Catalysed by glutamate---cysteine ligase catalytic subunit: Gclc (111706346); glutamate---cysteine ligase regulatory subunit: Gclm (111694701).
2) gamma-L-Glutamyl-L-cysteine => Glutathione. ATP + gamma-L-Glutamyl-L-cysteine + Glycine <=> ADP + Orthophosphate + Glutathione (R00497, EC 6.3.2.3). Catalysed by glutathione synthase: 111704989.

[NAD biosynthesis, tryptophan => quinolinate => NAD (module M00912, partly present)]
1) L-Tryptophan => L-Formylkynurenine. L-Tryptophan + Oxygen <=> L-Formylkynurenine (R00678, EC 1.13.11.11). Catalysed by tryptophan 2,3-dioxygenase: vermilion (111717535).
2) L-Formylkynurenine => L-Kynurenine. L-Formylkynurenine + H2O <=> Formate + L-Kynurenine (R01959, EC 3.5.1.9). Catalysed by arylformamidase: 111705507.
3) L-Kynurenine => 3-Hydroxy-L-kynurenine. L-Kynurenine + Oxygen + NADPH + H+ <=> 3-Hydroxy-L-kynurenine + NADP+ + H2O (R01960, EC 1.14.13.9). Catalysed by kynurenine 3-monooxygenase: cn (111709698).
4) 3-Hydroxy-L-kynurenine => 3-Hydroxyanthranilate. 3-Hydroxy-L-kynurenine + H2O <=> 3-Hydroxyanthranilate + L-Alanine (R02668, EC 3.7.1.3). Catalysed by kynureninase: 111699138.
5) 3-Hydroxyanthranilate => 2-Amino-3-carboxymuconate semialdehyde. 3-Hydroxyanthranilate + Oxygen <=> 2-Amino-3-carboxymuconate semialdehyde (R02665, EC 1.13.11.6). Catalysed by 3-hydroxyanthranilate 3,4-dioxygenase: 111705460.
6) 2-Amino-3-carboxymuconate semialdehyde => Quinolinate. Quinolinate + H2O <=> 2-Amino-3-carboxymuconate semialdehyde (R04293). Non-enzymatic.
7) Quinolinate => Nicotinate D-ribonucleotide. Reaction R03348. No gene is listed for this step.
8) Nicotinate D-ribonucleotide => Deamino-NAD+. ATP + Nicotinate D-ribonucleotide <=> Diphosphate + Deamino-NAD+ (R03005, EC 2.7.7.1, 2.7.7.18). Catalysed by nicotinamide mononucleotide adenylyltransferase: Nmnat (111708511).
9) Deamino-NAD+ => NAD+. ATP + Deamino-NAD+ + L-Glutamine + H2O <=> AMP + Diphosphate + NAD+ + L-Glutamate (R00257, EC 6.3.5.1). Catalysed by NAD+ synthase (glutamine-hydrolysing): Nadsyn (111697392).

[Ascorbate biosynthesis, animals, glucose-1P => ascorbate (module M00129, partly present)]
1) D-Glucose 1-phosphate => UDP-glucose. UTP + D-Glucose 1-phosphate <=> Diphosphate + UDP-glucose (R00289, EC 2.7.7.9). Catalysed by UTP--glucose-1-phosphate uridylyltransferase: UGP (111701584).
2) UDP-glucose => UDP-glucuronate. UDP-glucose + H2O + 2 NAD+ <=> UDP-glucuronate + 2 NADH + 2 H+ (R00286, EC 1.1.1.22). Catalysed by UDPglucose 6-dehydrogenase: sgl (111701563).
3) UDP-glucuronate => beta-D-Glucuronoside. UDP-glucuronate + ROH <=> UDP + beta-D-Glucuronoside (R01383, EC 2.4.1.17). Catalysed by glucuronosyltransferase: 111695427, 111715314.
4) beta-D-Glucuronoside => D-Glucuronate. H2O + beta-D-Glucuronoside <=> D-Glucuronate + Alcohol (R01478, EC 3.2.1.31). Catalysed by beta-glucuronidase: 111703773.
5) D-Glucuronate => L-Gulonate. L-Gulonate + NADP+ <=> D-Glucuronate + NADPH + H+ (R01481, EC 1.1.1.2). Catalysed by alcohol dehydrogenase (NADP+): 111696225, 111707814.
6) L-Gulonate => L-Gulono-1,4-lactone. Reaction R02933. No gene is listed for this step.
7) L-Gulono-1,4-lactone => Ascorbate. L-Gulono-1,4-lactone + Oxygen <=> L-xylo-Hexulonolactone + Hydrogen peroxide (R03184, EC 1.1.3.8). Catalysed by L-gulonolactone oxidase: 111704487. Then: Ascorbate <=> L-xylo-Hexulonolactone (R00647). Non-enzymatic. Alternatively: L-Gulono-1,4-lactone + Oxygen <=> Ascorbate + Hydrogen peroxide (R10053, EC 1.1.3.8). Catalysed by L-gulonolactone oxidase: 111704487.

[De novo pyrimidine biosynthesis, glutamine (+ PRPP) => UMP (module M00051, partly present)]
1) L-Glutamine => Carbamoyl phosphate. 2 ATP + L-Glutamine + HCO3- + H2O <=> 2 ADP + Orthophosphate + L-Glutamate + Carbamoyl phosphate (R00575, EC 6.3.5.5). Catalysed by carbamoyl-phosphate synthase / aspartate carbamoyltransferase / dihydroorotase: rudimentary (111703810).
2) Carbamoyl phosphate => N-Carbamoyl-L-aspartate. Carbamoyl phosphate + L-Aspartate <=> Orthophosphate + N-Carbamoyl-L-aspartate (R01397, EC 2.1.3.2). Catalysed by carbamoyl-phosphate synthase / aspartate carbamoyltransferase / dihydroorotase: rudimentary.
3) N-Carbamoyl-L-aspartate => (S)-Dihydroorotate. (S)-Dihydroorotate + H2O <=> N-Carbamoyl-L-aspartate (R01993, EC 3.5.2.3). Catalysed by carbamoyl-phosphate synthase / aspartate carbamoyltransferase / dihydroorotase: rudimentary.
4) (S)-Dihydroorotate => Orotate. (S)-Dihydroorotate + Quinone <=> Orotate + Hydroquinone (R01868, EC 1.3.5.2). Catalysed by dihydroorotate dehydrogenase: Dhod (111708333).
5) Orotate + 5-Phospho-alpha-D-ribose 1-diphosphate => Orotidine 5'-phosphate. Orotidine 5'-phosphate + Diphosphate <=> Orotate + 5-Phospho-alpha-D-ribose 1-diphosphate (R01870, EC 2.4.2.10). Catalysed by uridine monophosphate synthetase: r-l (111702887).
6) Orotidine 5'-phosphate => UMP. Orotidine 5'-phosphate <=> UMP + CO2 (R00965, EC 4.1.1.23). Catalysed by uridine monophosphate synthetase: r-l.

[Heme biosynthesis, bacteria, glutamyl-tRNA => coproporphyrin III => heme (module M00926, partly present)]
1) L-Glutamyl-tRNA(Glu) => (S)-4-Amino-5-oxopentanoate. Reaction R04109. No gene is listed for this step.
2) (S)-4-Amino-5-oxopentanoate => 5-Aminolevulinate. Reaction R02272. No gene is listed for this step.
3) 5-Aminolevulinate => Porphobilinogen. Reaction R00036 (111695381), as in step 2 of module M00868.
4) Porphobilinogen => Hydroxymethylbilane. Reaction R00084 (l(3)02640), as in step 3 of module M00868.
5) Hydroxymethylbilane => Uroporphyrinogen III. Reaction R03165 (111713336), as in step 4 of module M00868.
6) Uroporphyrinogen III => Coproporphyrinogen III. Reaction R03197 (Urod), as in step 5 of module M00868.
7) Coproporphyrinogen III => Coproporphyrin III. Coproporphyrinogen III + 3 Oxygen <=> Coproporphyrin III + 3 Hydrogen peroxide (R04178, EC 1.3.3.15). Catalysed by protoporphyrinogen/coproporphyrinogen III oxidase: Ppox.
8) Coproporphyrin III => Fe-coproporphyrin III. Fe-coproporphyrin III + 2 H+ <=> Coproporphyrin III + Fe2+ (R11329, EC 4.99.1.9). Catalysed by protoporphyrin/coproporphyrin ferrochelatase: FeCH.
9) Fe-coproporphyrin III => Heme. Reaction R11522. No gene is listed for this step.

[Ubiquinone biosynthesis, eukaryotes, 4-hydroxybenzoate + polyprenyl-PP => ubiquinone (module M00128, partly present)]
1) 4-Hydroxybenzoate + all-trans-Polyprenyl diphosphate => 4-Hydroxy-3-polyprenylbenzoate. all-trans-Polyprenyl diphosphate + 4-Hydroxybenzoate <=> 4-Hydroxy-3-polyprenylbenzoate + Diphosphate (R05000, EC 2.5.1.39). Catalysed by 4-hydroxybenzoate polyprenyltransferase: Coq2 (111701195).
2) 4-Hydroxy-3-polyprenylbenzoate => 3,4-Dihydroxy-5-polyprenylbenzoate. Reaction R08770. No gene is listed for this step.
3) 3,4-Dihydroxy-5-polyprenylbenzoate => 3-Methoxy-4-hydroxy-5-polyprenylbenzoate. 3,4-Dihydroxy-5-polyprenylbenzoate + S-Adenosyl-L-methionine <=> 3-Methoxy-4-hydroxy-5-polyprenylbenzoate + S-Adenosyl-L-homocysteine (R08771, EC 2.1.1.114). Catalysed by polyprenyldihydroxybenzoate methyltransferase / 3-demethylubiquinol 3-O-methyltransferase: 111706791.
4) 3-Methoxy-4-hydroxy-5-polyprenylbenzoate => 2-Polyprenyl-6-methoxyphenol. Reaction R08772. No gene is listed for this step.
5) 2-Polyprenyl-6-methoxyphenol => 2-Methoxy-6-all-trans-polyprenyl-1,4-benzoquinol. Reaction R13426. No gene is listed for this step.
6) 2-Methoxy-6-all-trans-polyprenyl-1,4-benzoquinol => 5-Methoxy-2-methyl-3-(all-trans-polyprenyl)benzene-1,4-diol. S-Adenosyl-L-methionine + 2-Methoxy-6-all-trans-polyprenyl-1,4-benzoquinol <=> S-Adenosyl-L-homocysteine + 5-Methoxy-2-methyl-3-(all-trans-polyprenyl)benzene-1,4-diol (R09737, EC 2.1.1.201). Catalysed by 2-methoxy-6-polyprenyl-1,4-benzoquinol methylase: Coq5 (111716962).
7) 5-Methoxy-2-methyl-3-(all-trans-polyprenyl)benzene-1,4-diol => 2-Polyprenyl-3-methyl-6-methoxy-1,4-benzoquinone. Reaction R13456. No gene is listed for this step.
8) 2-Polyprenyl-3-methyl-6-methoxy-1,4-benzoquinone => 2-Polyprenyl-3-methyl-5-hydroxy-6-methoxy-1,4-benzoquinone. 2-Polyprenyl-3-methyl-6-methoxy-1,4-benzoquinone + NADH + Oxygen <=> 2-Polyprenyl-3-methyl-5-hydroxy-6-methoxy-1,4-benzoquinone + NAD+ + H2O (R13408, EC 1.14.13.253). Catalysed by 3-demethoxyubiquinone 3-hydroxylase (NADH): Coq7 (111696115).
9) 2-Polyprenyl-3-methyl-5-hydroxy-6-methoxy-1,4-benzoquinone => Ubiquinone. 2-Polyprenyl-3-methyl-5-hydroxy-6-methoxy-1,4-benzoquinone + S-Adenosyl-L-methionine <=> Ubiquinone + S-Adenosyl-L-homocysteine (R08781, EC 2.1.1.64). Catalysed by polyprenyldihydroxybenzoate methyltransferase / 3-demethylubiquinol 3-O-methyltransferase: 111706791.

[NAD biosynthesis, aspartate => quinolinate => NAD (module M00115, partly present)]
1) L-Aspartate => Iminoaspartate. L-Aspartate + NAD+ <=> Iminoaspartate + NADH + H+ (R07410, EC 1.4.1.21). Catalysed by aspartate dehydrogenase: 111712730. Alternatively: L-Aspartate + NADP+ <=> Iminoaspartate + NADPH + H+ (R07407, EC 1.4.1.21). Catalysed by aspartate dehydrogenase: 111712730.
2) Iminoaspartate => Quinolinate. Reaction R04292. No gene is listed for this step.
3) Quinolinate => Nicotinate D-ribonucleotide. Reaction R03348. No gene is listed for this step.
4) Nicotinate D-ribonucleotide => Deamino-NAD+. Reaction R03005 (Nmnat), as in step 8 of module M00912.
5) Deamino-NAD+ => NAD+. Reaction R00257 (Nadsyn), as in step 9 of module M00912.

[Lipoic acid biosynthesis, plants and bacteria, octanoyl-ACP => dihydrolipoyl-E2/H (module M00881, partly present)]
1) Octanoyl-[acp] => [Lipoyl-carrier protein E2]-N6-octanoyl-L-lysine. Octanoyl-[acp] + Lipoyl-carrier protein E2 <=> [Lipoyl-carrier protein E2]-N6-octanoyl-L-lysine + Acyl-carrier protein (R12427, EC 2.3.1.181). Catalysed by lipoyltransferase 1: Lipt1.
2) [Lipoyl-carrier protein E2]-N6-octanoyl-L-lysine => Enzyme N6-(dihydrolipoyl)lysine. [Lipoyl-carrier protein E2]-N6-octanoyl-L-lysine + [Fe-S] cluster scaffold protein carrying a [4Fe-4S]2+ cluster + 2 S-Adenosyl-L-methionine + 2 Reduced [2Fe-2S] ferredoxin + 8 H+ <=> Enzyme N6-(dihydrolipoyl)lysine + [Fe-S] cluster scaffold protein + 2 Hydrogen sulfide + 4 Fe2+ + 2 L-Methionine + 2 5'-Deoxyadenosine + 2 Oxidized [2Fe-2S] ferredoxin (R12423, EC 2.8.1.8). Catalysed by lipoyl synthase: 111710559.
3) From the substrate of step 1: Octanoyl-[acp] => [Glycine cleavage system H]-N6-octanoyl-L-lysine. Reaction R12428 (Lipt2), as in step 1 of module M00883.
4) [Glycine cleavage system H]-N6-octanoyl-L-lysine => Dihydrolipoylprotein. Reaction R12424 (111710559), as in step 2 of module M00883.

[Further reactions]
  L-Glutamate => L-Glutamyl-tRNA(Glu). tRNA(Glu) + L-Glutamate + ATP <=> L-Glutamyl-tRNA(Glu) + Diphosphate + AMP (R05578, EC 6.1.1.17). Catalysed by glutamyl-tRNA synthetase: GluRS-m (111701926); bifunctional glutamyl/prolyl-tRNA synthetase: GluProRS (111710546).
  Malonyl-[acp] methyl ester => 3-Ketoglutaryl-[acp] methyl ester. Malonyl-[acp] methyl ester + Malonyl-[acyl-carrier protein] <=> 3-Ketoglutaryl-[acp] methyl ester + CO2 + Acyl-carrier protein (R10115, EC 2.3.1.179). Catalysed by 3-oxoacyl-[acyl-carrier-protein] synthase II: 111711883.
  Glutaryl-[acp] methyl ester => 3-Ketopimeloyl-[acp] methyl ester. Glutaryl-[acp] methyl ester + Malonyl-[acyl-carrier protein] <=> 3-Ketopimeloyl-[acp] methyl ester + CO2 + Acyl-carrier protein (R10119, EC 2.3.1.179). Catalysed by 3-oxoacyl-[acyl-carrier-protein] synthase II: 111711883.
  Riboflavin => FMN. ATP + Riboflavin <=> ADP + FMN (R00549, EC 2.7.1.26). Catalysed by riboflavin kinase: Rfk (111710440).
  FMN => FAD. ATP + FMN <=> Diphosphate + FAD (R00161, EC 2.7.7.2). Catalysed by FAD synthetase: 111705752.
  5-Methoxy-2-methyl-3-(all-trans-polyprenyl)benzene-1,4-diol => 3-Demethylubiquinol. 5-Methoxy-2-methyl-3-(all-trans-polyprenyl)benzene-1,4-diol + Reduced acceptor + Oxygen <=> 3-Demethylubiquinol + Acceptor + H2O (R12067, EC 1.14.99.60). Catalysed by 3-demethoxyubiquinol 3-hydroxylase: Coq7.
  Cob(II)yrinate a,c diamide => Adenosyl cobyrinate a,c diamide. 2 ATP + 2 Cob(II)yrinate a,c diamide + [Reduced NADPH---hemoprotein reductase] <=> 2 Triphosphate + 2 Adenosyl cobyrinate a,c diamide + [Oxidized NADPH---hemoprotein reductase] (R12184, EC 2.5.1.17). Catalysed by cob(I)alamin adenosyltransferase: 111705707.
  D-Fructose 6-phosphate => D-Mannose 6-phosphate. D-Mannose 6-phosphate <=> D-Fructose 6-phosphate (R00772, EC 5.3.1.8). Catalysed by mannose-6-phosphate isomerase: Mpi (111700334).
  D-Mannose 6-phosphate <=> D-Mannose 1-phosphate (R01818, EC 5.4.2.8). Catalysed by phosphomannomutase: Pmm2 (111701198).
  D-Mannose 1-phosphate => GDP-mannose. GTP + D-Mannose 1-phosphate <=> Diphosphate + GDP-mannose (R00885, EC 2.7.7.13). Catalysed by mannose-1-phosphate guanylyltransferase: Gmppa (111701434), Gmppb (111711118).
  Dihydropteroate => Dihydrofolate. ATP + Dihydropteroate + L-Glutamate <=> ADP + Orthophosphate + Dihydrofolate (R02237, EC 6.3.2.17). Catalysed by folylpolyglutamate synthase: 111715119.
  Dihydrofolate <=> Tetrahydrofolate. Tetrahydrofolate + NAD+ <=> Dihydrofolate + NADH + H+ (R00936, EC 1.5.1.3). Catalysed by dihydrofolate reductase: 111710163, 111716638.
  Dihydrofolate <=> Tetrahydrofolate. Tetrahydrofolate + NADP+ <=> Dihydrofolate + NADPH + H+ (R00939, EC 1.5.1.3). Catalysed by dihydrofolate reductase: 111710163, 111716638.
  Pyridoxine phosphate => Pyridoxal phosphate. Pyridoxine phosphate + Oxygen <=> Hydrogen peroxide + Pyridoxal phosphate (R00278, EC 1.4.3.5). Catalysed by pyridoxamine 5'-phosphate oxidase: 111718233.
  (R)-4'-Phosphopantothenoyl-L-cysteine => Pantetheine 4'-phosphate. (R)-4'-Phosphopantothenoyl-L-cysteine <=> Pantetheine 4'-phosphate + CO2 (R03269, EC 4.1.1.36). Catalysed by phosphopantothenoylcysteine decarboxylase: Ppcdc (111695312).
  Pantetheine 4'-phosphate => Dephospho-CoA. ATP + Pantetheine 4'-phosphate <=> Diphosphate + Dephospho-CoA (R03035, EC 2.7.7.3). Catalysed by phosphopantetheine adenylyltransferase / dephospho-CoA kinase: Ppat-Dpck (111707999).
  Thiamin monophosphate => Thiamine. Thiamin monophosphate + H2O <=> Thiamine + Orthophosphate (R02135, EC 3.1.3.1). Catalysed by alkaline phosphatase: 111699421, 111703938, 111711626.
  L-Valine <=> 3-Methyl-2-oxobutanoic acid. L-Valine + 2-Oxoglutarate <=> 3-Methyl-2-oxobutanoic acid + L-Glutamate (R01214, EC 2.6.1.42). Catalysed by branched-chain amino acid aminotransferase: Bcat (111707145).
  D-4'-Phosphopantothenate => (R)-4'-Phosphopantothenoyl-L-cysteine. ATP + D-4'-Phosphopantothenate + L-Cysteine <=> AMP + Diphosphate + (R)-4'-Phosphopantothenoyl-L-cysteine (R04230, EC 6.3.2.51). Catalysed by phosphopantothenate---cysteine ligase (ATP): Ppcs (111710008).
  Dephospho-CoA => CoA. ATP + Dephospho-CoA <=> ADP + CoA (R00130, EC 2.7.1.24). Catalysed by phosphopantetheine adenylyltransferase / dephospho-CoA kinase: Ppat-Dpck.
  3-Aminopropanal => beta-Alanine. 3-Aminopropanal + NAD+ + H2O <=> beta-Alanine + NADH + H+ (R00904, EC 1.2.1.3). Catalysed by aldehyde dehydrogenase (NAD+): 111695024, 111695716, 111697558, 111707955, 111712006.
  D-Ribose 5-phosphate + D-Glyceraldehyde 3-phosphate + L-Glutamine => Pyridoxal phosphate. D-Ribose 5-phosphate + D-Glyceraldehyde 3-phosphate + L-Glutamine <=> Pyridoxal phosphate + L-Glutamate + 3 H2O + Orthophosphate (R10089, EC 4.3.3.6). Catalysed by pyridoxal 5'-phosphate synthase pdxS subunit: 111707434; pyridoxal 5'-phosphate synthase pdxT subunit: 111707433.
  7,8-Dihydroneopterin 3'-triphosphate => 7,8-Dihydroneopterin. 7,8-Dihydroneopterin 3'-triphosphate + 3 H2O <=> 7,8-Dihydroneopterin + 3 Orthophosphate (R04620, EC 3.1.3.1). Catalysed by alkaline phosphatase: 111699421, 111703938, 111711626.
  Vitamin K1 epoxide => Phylloquinone. Phylloquinone + Oxidized dithiothreitol + H2O <=> Vitamin K1 epoxide + Dithiothreitol (R03511, EC 1.17.4.4). Catalysed by vitamin-K-epoxide reductase (warfarin-sensitive): Vkor (111699917).
  Heme => Heme O. Heme + H2O + trans,trans-Farnesyl diphosphate <=> Heme O + Diphosphate (R07411, EC 2.5.1.141). Catalysed by heme o synthase: Cox10 (111697163).
  Heme O => Heme A. Heme O + H2O + 2 Acceptor <=> Heme A + 2 Reduced acceptor (R07412, EC 1.17.99.9). Catalysed by heme a synthase: 111698659.
  GTP => 7,8-Dihydroneopterin 3'-triphosphate. GTP + H2O <=> 7,8-Dihydroneopterin 3'-triphosphate + Formate (R00424, EC 3.5.4.16). Catalysed by GTP cyclohydrolase IA: Pu (111704786).
  7,8-Dihydroneopterin 3'-triphosphate => 6-Pyruvoyltetrahydropterin. 7,8-Dihydroneopterin 3'-triphosphate <=> 6-Pyruvoyltetrahydropterin + Triphosphate (R04286, EC 4.2.3.12). Catalysed by 6-pyruvoyltetrahydropterin/6-carboxytetrahydropterin synthase: purple (111712659).
  6-Pyruvoyltetrahydropterin => Tetrahydrobiopterin. Tetrahydrobiopterin + 2 NADP+ <=> 6-Pyruvoyltetrahydropterin + 2 NADPH + 2 H+ (R08208, EC 1.1.1.153). Catalysed by sepiapterin reductase: 111706962.
  2,3-Epoxymenaquinone => Menaquinone. 2,3-Epoxymenaquinone + Dithiothreitol <=> Menaquinone + Oxidized dithiothreitol + H2O (R09992, EC 1.17.4.4). Catalysed by vitamin-K-epoxide reductase (warfarin-sensitive): Vkor.
  NAD+ => NADP+. ATP + NAD+ <=> ADP + NADP+ (R00104, EC 2.7.1.23). Catalysed by NAD+ kinase: Nadk2 (111698952), 111701323, 111707049, 111713809.
  Dihydrofolate <=> Folate. Dihydrofolate + NAD+ <=> Folate + NADH + H+ (R02235, EC 1.5.1.3). Catalysed by dihydrofolate reductase: 111710163, 111716638.
  Folate => Tetrahydrofolate. Tetrahydrofolate + 2 NAD+ <=> Folate + 2 NADH + 2 H+ (R00937, EC 1.5.1.3). Catalysed by dihydrofolate reductase: 111710163, 111716638.
  Tetrahydrofolate <=> THF-L-glutamate. ATP + Tetrahydrofolate + L-Glutamate <=> ADP + Orthophosphate + THF-L-glutamate (R00942, EC 6.3.2.17). Catalysed by folylpolyglutamate synthase: 111715119.
  Folate => Tetrahydrofolate. Tetrahydrofolate + 2 NADP+ <=> Folate + 2 NADPH + 2 H+ (R00940, EC 1.5.1.3). Catalysed by dihydrofolate reductase: 111710163, 111716638.
  Dihydrofolate <=> Folate. Dihydrofolate + NADP+ <=> Folate + NADPH + H+ (R02236, EC 1.5.1.3). Catalysed by dihydrofolate reductase: 111710163, 111716638.
  Enzyme N6-(dihydrolipoyl)lysine <=> Enzyme N6-(lipoyl)lysine. Enzyme N6-(dihydrolipoyl)lysine + NAD+ <=> Enzyme N6-(lipoyl)lysine + NADH + H+ (R07618, EC 1.8.1.4). Catalysed by dihydrolipoyl dehydrogenase: 111703379.
  Pyridoxal <=> Pyridoxal phosphate. Pyridoxal phosphate + H2O <=> Pyridoxal + Orthophosphate (R00173, EC 3.1.3.74). Catalysed by pyridoxal phosphate phosphatase PHOSPHO2: 111706404.
  Pyridoxal <=> Pyridoxal phosphate. ATP + Pyridoxal <=> ADP + Pyridoxal phosphate (R00174, EC 2.7.1.35). Catalysed by pyridoxine kinase: 111697561.
  L-Methionine => S-Adenosyl-L-methionine. Orthophosphate + Diphosphate + S-Adenosyl-L-methionine <=> ATP + L-Methionine + H2O (R00177, EC 2.5.1.6). Catalysed by S-adenosylmethionine synthetase: Sam-S (111696857), 111698373, 111701200.
  Nicotinate => Nicotinate D-ribonucleotide. Nicotinate D-ribonucleotide + Diphosphate + ADP + Orthophosphate <=> Nicotinate + 5-Phospho-alpha-D-ribose 1-diphosphate + ATP + H2O + H+ (R01724, EC 6.3.4.21). Catalysed by nicotinate phosphoribosyltransferase: 111696090, Naprt (111706216).
  Cob(I)alamin => Cobamide coenzyme. ATP + Cob(I)alamin <=> Triphosphate + Cobamide coenzyme (R01492, EC 2.5.1.17). Catalysed by cob(I)alamin adenosyltransferase: 111705707.
  Pyridoxine <=> Pyridoxine phosphate. ATP + Pyridoxine <=> ADP + Pyridoxine phosphate (R01909, EC 2.7.1.35). Catalysed by pyridoxine kinase: 111697561.
  Pyridoxine <=> Pyridoxine phosphate. Pyridoxine + Orthophosphate <=> Pyridoxine phosphate + H2O (R01911, EC 3.1.3.74). Catalysed by pyridoxal phosphate phosphatase PHOSPHO2: 111706404.
  Retinol <=> Retinal. Retinol + NAD+ <=> Retinal + NADH + H+ (R02124, EC 1.1.1.105). Catalysed by all-trans-retinol dehydrogenase (NAD+): 111710115, 111710158, 111712555.
  3-(4-Hydroxyphenyl)pyruvate => Homogentisate. 3-(4-Hydroxyphenyl)pyruvate + Oxygen <=> Homogentisate + CO2 (R02521, EC 1.13.11.27). Catalysed by 4-hydroxyphenylpyruvate dioxygenase: 111705002.
  L-Cysteine => [Enzyme]-S-sulfanylcysteine. [Enzyme]-cysteine + L-Cysteine <=> [Enzyme]-S-sulfanylcysteine + L-Alanine (R07460, EC 2.8.1.7). Catalysed by cysteine desulfurase: Nfs1 (111709063).
  Retinol <=> Retinal. Retinol + NADP+ <=> Retinal + NADPH + H+ (R08379, EC 1.1.1.300). Catalysed by retinol dehydrogenase 12: 111695737, 111698518, 111700239, 111701298, 111704230, 111708214, 111710814, 111717830; retinol dehydrogenase 13: 111706396.
  7,8-Dihydrobiopterin => Tetrahydrobiopterin. Tetrahydrobiopterin + NADP+ <=> 7,8-Dihydrobiopterin + NADPH + H+ (R11765, EC 1.5.1.3). Catalysed by dihydrofolate reductase: 111710163, 111716638.
  THF-polyglutamate <=> THF-polyglutamate. ATP + THF-polyglutamate(n) + L-Glutamate <=> ADP + Orthophosphate + THF-polyglutamate(n+1) (R04241, EC 6.3.2.17). Catalysed by folylpolyglutamate synthase: 111715119.
  THF-polyglutamate => Tetrahydrofolate. THF-polyglutamate + (n-1) H2O <=> Tetrahydrofolate + (n-1) L-Glutamate (R04242, EC 3.4.19.9). Catalysed by gamma-glutamyl hydrolase: 111711448, 111714885, 111715381.

[Modules complete in this genome]
  Adenine ribonucleotide biosynthesis, IMP => ADP,ATP (M00049)
  Pyrimidine ribonucleotide biosynthesis, UMP => UDP/UTP,CDP/CTP (M00052)
  C1-unit interconversion, eukaryotes (M00141)
  Glutathione biosynthesis, glutamate => glutathione (M00118)
  Heme biosynthesis, animals and fungi, glycine => heme (M00868)
  Tetrahydrobiopterin biosynthesis, GTP => BH4 (M00842)
  Lipoic acid biosynthesis, eukaryotes, octanoyl-ACP => dihydrolipoyl-H (M00882)
  Lipoic acid biosynthesis, animals and bacteria, octanoyl-ACP => dihydrolipoyl-H => dihydrolipoyl-E2 (M00883)
  Molybdenum cofactor biosynthesis, GTP => molybdenum cofactor (M00880)
  Pyridoxal phosphate biosynthesis, R5P + glyceraldehyde-3P + glutamine => pyridoxal-P (M00916)
